Cardiolipin Biosynthesis CL(i-14:0/17:0/i-17:0/i-19:0) (PW323249)

Organism: Mus musculus
Category: Metabolic
Propagated by homology from PW239275

Summary:
Cardiolipin (CL) is an important component of the inner mitochondrial membrane where it constitutes about 20% of the total lipid composition. It is essential for the optimal function of numerous enzymes that are involved in mitochondrial energy metabolism (Wikipedia). Cardiolipin biosynthesis occurs mainly in the mitochondria, but there also exists an alternative synthesis route for CDP-diacylglycerol that takes place in the endoplasmic reticulum. This second route may supplement this pathway. All membrane-localized enzymes are coloured dark green in the image. First, dihydroxyacetone phosphate (or glycerone phosphate) from glycolysis is used by the cytosolic enzyme glycerol-3-phosphate dehydrogenase [NAD(+)] to synthesize sn-glycerol 3-phosphate. Second, the mitochondrial outer membrane enzyme glycerol-3-phosphate acyltransferase esterifies an acyl-group to the sn-1 position of sn-glycerol 3-phosphate to form 1-acyl-sn-glycerol 3-phosphate (lysophosphatidic acid or LPA). Third, the enzyme 1-acyl-sn-glycerol-3-phosphate acyltransferase converts LPA into phosphatidic acid (PA or 1,2-diacyl-sn-glycerol 3-phosphate) by esterifying an acyl-group to the sn-2 position of the glycerol backbone. PA is then transferred to the inner mitochondrial membrane to continue cardiolipin synthesis. Fourth, magnesium-dependent phosphatidate cytidylyltransferase catalyzes the conversion of PA into CDP-diacylglycerol. Fifth, CDP-diacylglycerol--glycerol-3-phosphate 3-phosphatidyltransferase synthesizes phosphatidylglycerophosphate (PGP). Sixth, phosphatidylglycerophosphatase and protein-tyrosine phosphatase dephosphorylates PGP to form phosphatidylglycerol (PG). Last, cardiolipin synthase catalyzes the synthesis of cardiolipin by transferring a phosphatidyl group from a second CDP-diacylglycerol to PG. It requires a divalent metal cation cofactor.

Reactions among these elements:
1. Dihydroxyacetone phosphate + NADH => Glycerol 3-phosphate + NAD; catalysed by Glycerol-3-phosphate dehydrogenase [NAD(+)], cytoplasmic (Gpd1)
2. Isotetradecanoyl-CoA + Glycerol 3-phosphate => Coenzyme A + LysoPA(i-14:0/0:0); catalysed by Glycerol-3-phosphate acyltransferase

Proteins:
Glycerol-3-phosphate dehydrogenase [NAD(+)], cytoplasmic (Gpd1, P13707); Glycerol-3-phosphate dehydrogenase [NAD(+)], cytoplasmic (Gpd1, Q5DTS5); 1-Acyl-sn-glycerol-3-phosphate acyltransferase epsilon (Agpat5, Q9D1E8); 1-acyl-sn-glycerol-3-phosphate acyltransferase epsilon (Agpat5, Q8CGN6); Phosphatidate cytidylyltransferase 2 (Cds2, Q99L43); Phosphatidate cytidylyltransferase 2 (Cds2, Q6NSU1); CDP-diacylglycerol--glycerol-3-phosphate 3-phosphatidyltransferase, mitochondrial (Pgs1, Q8BHF7); CDP-diacylglycerol--glycerol-3-phosphate 3-phosphatidyltransferase, mitochondrial (Pgs1, Q8R4R7); Phosphatidylglycerophosphatase and protein-tyrosine phosphatase 1 (Ptpmt1, Q66GT5); Phosphatidylglycerophosphatase and protein-tyrosine phosphatase 1 (Ptpmt1, Q9D622); Glycerol-3-phosphate acyltransferase; Cardiolipin synthase

Genes in the diagram:
Gpam, Crls1

Metabolites:
CDP-DG(i-17:0/i-19:0); Coenzyme A; Cytidine monophosphate; Cytidine triphosphate; Dihydroxyacetone phosphate; Glycerol 3-phosphate; Heptadecanoyl-CoA; Hydrogen Ion; Isotetradecanoyl-CoA; LysoPA(i-14:0/0:0); NAD; NADH; PG(16:0/16:0); Phosphate; Pyrophosphate; Water